A KEGG organism pathway
Organism: Roseicyclus elongatus (Prokaryotes > Bacteria > Alphaproteobacteria > Roseicyclus)
Derived from the reference map by orthology, which does not show that the pathway is active here.

Reaction sequence 1:
1. Uroporphyrinogen III => Precorrin 2. 2 S-Adenosyl-L-methionine + Uroporphyrinogen III <=> 2 S-Adenosyl-L-homocysteine + Precorrin 2 (R03194, EC 2.1.1.107). Catalysed by uroporphyrin-III C-methyltransferase / precorrin-2 dehydrogenase / sirohydrochlorin ferrochelatase: roselon_02542; uroporphyrin-III C-methyltransferase: roselon_02168.
2. Precorrin 2 => Precorrin 3A. S-Adenosyl-L-methionine + Precorrin 2 <=> S-Adenosyl-L-homocysteine + Precorrin 3A + H+ (R03948, EC 2.1.1.130). Catalysed by precorrin-2/cobalt-factor-2 C20-methyltransferase: roselon_02161.
3. Precorrin 3A => Precorrin 3B. Precorrin 3A + Oxygen + NADH + H+ <=> Precorrin 3B + NAD+ + H2O (R05217, EC 1.14.13.83). Catalysed by precorrin-3B synthase: roselon_02158.
4. Precorrin 3B => Precorrin 4. S-Adenosyl-L-methionine + Precorrin 3B <=> S-Adenosyl-L-homocysteine + Precorrin 4 (R05180, EC 2.1.1.131). Catalysed by precorrin-3B C17-methyltransferase / cobalt-factor III methyltransferase: roselon_02162.
5. Precorrin 4 => Precorrin 5. S-Adenosyl-L-methionine + Precorrin 4 <=> S-Adenosyl-L-homocysteine + Precorrin 5 (R05181, EC 2.1.1.133). Catalysed by precorrin-4/cobalt-precorrin-4 C11-methyltransferase: roselon_02166.
6. Precorrin 5 => Precorrin 6X. Precorrin 6X + Acetate + S-Adenosyl-L-homocysteine <=> Precorrin 5 + S-Adenosyl-L-methionine + H2O (R05219, EC 2.1.1.152). Catalysed by precorrin-6A synthase: roselon_02169.
7. Precorrin 6X => Precorrin 6Y. Precorrin 6Y + NADP+ <=> Precorrin 6X + NADPH + H+ (R05150, EC 1.3.1.54). Catalysed by precorrin-6A/cobalt-precorrin-6A reductase: roselon_02163.
8. Precorrin 6Y => Precorrin 8X. 2 S-Adenosyl-L-methionine + Precorrin 6Y <=> 2 S-Adenosyl-L-homocysteine + Precorrin 8X + CO2 (R05149, EC 2.1.1.132). Catalysed by precorrin-6B C5,15-methyltransferase / cobalt-precorrin-6B C5,C15-methyltransferase: roselon_02164.
9. Precorrin 8X <=> Hydrogenobyrinate (R05177, EC 5.4.99.61). Catalysed by precorrin-8X/cobalt-precorrin-8 methylmutase: roselon_02160.
10. Hydrogenobyrinate => Hydrogenobyrinate a,c diamide. Hydrogenobyrinate + 2 L-Glutamine + 2 ATP + 2 H2O <=> Hydrogenobyrinate a,c diamide + 2 Orthophosphate + 2 L-Glutamate + 2 ADP (R05224, EC 6.3.5.9). Catalysed by cobyrinic acid a,c-diamide synthase: roselon_02140, roselon_02167.
11. Hydrogenobyrinate a,c diamide => Cob(II)yrinate a,c diamide. Hydrogenobyrinate a,c diamide + Cobalt ion + ATP + H2O <=> Cob(II)yrinate a,c diamide + Orthophosphate + ADP + H+ (R05227, EC 6.6.1.2). Catalysed by cobaltochelatase CobN: roselon_02157; cobaltochelatase CobS: roselon_03422; cobaltochelatase CobT: roselon_03425.

Reaction sequence 2:
1. Cob(II)yrinate a,c diamide => Adenosyl cobyrinate a,c diamide. 2 ATP + 2 Cob(II)yrinate a,c diamide + [Reduced NADPH---hemoprotein reductase] <=> 2 Triphosphate + 2 Adenosyl cobyrinate a,c diamide + [Oxidized NADPH---hemoprotein reductase] (R12184, EC 2.5.1.17). Catalysed by cob(I)alamin adenosyltransferase: roselon_02143.
2. Adenosyl cobyrinate a,c diamide => Adenosyl cobyrinate hexaamide. Adenosyl cobyrinate a,c diamide + 4 L-Glutamine + 4 ATP + 4 H2O <=> Adenosyl cobyrinate hexaamide + 4 L-Glutamate + 4 Orthophosphate + 4 ADP (R05225, EC 6.3.5.10). Catalysed by adenosylcobyric acid synthase: roselon_02145, roselon_02146, roselon_02152.
3. Adenosyl cobyrinate hexaamide => Adenosyl cobinamide. ATP + Adenosyl cobyrinate hexaamide + (R)-1-Aminopropan-2-ol <=> ADP + Orthophosphate + Adenosyl cobinamide (R07302, EC 6.3.1.10). Catalysed by cobalamin biosynthesis protein CobC: roselon_02184; adenosylcobinamide-phosphate synthase: roselon_02183.
4. Adenosyl cobinamide => Adenosyl cobinamide phosphate. Adenosyl cobinamide + ATP <=> Adenosyl cobinamide phosphate + ADP (R05221, EC 2.7.1.156). Catalysed by adenosylcobinamide kinase / adenosylcobinamide-phosphate guanylyltransferase: roselon_00399, roselon_02147. Alternatively: Adenosyl cobinamide + GTP <=> Adenosyl cobinamide phosphate + GDP (R06558, EC 2.7.1.156). Catalysed by adenosylcobinamide kinase / adenosylcobinamide-phosphate guanylyltransferase: roselon_00399, roselon_02147.
* Alternative to steps 3-4: Adenosyl cobyrinate hexaamide => Adenosyl cobinamide phosphate. Adenosyl cobyrinate hexaamide + D-1-Aminopropan-2-ol O-phosphate + ATP <=> Adenosyl cobinamide phosphate + ADP + Orthophosphate (R06529, EC 6.3.1.10). Catalysed by cobalamin biosynthesis protein CobC: roselon_02184; adenosylcobinamide-phosphate synthase: roselon_02183.
5. Adenosyl cobinamide phosphate => Adenosine-GDP-cobinamide. Adenosyl cobinamide phosphate + GTP <=> Adenosine-GDP-cobinamide + Diphosphate (R05222, EC 2.7.7.62). Catalysed by adenosylcobinamide kinase / adenosylcobinamide-phosphate guanylyltransferase: roselon_00399, roselon_02147.
6. New starting compound: Dimethylbenzimidazole => N1-(5-Phospho-alpha-D-ribosyl)-5,6-dimethylbenzimidazole. Nicotinate D-ribonucleotide + Dimethylbenzimidazole <=> Nicotinate + N1-(5-Phospho-alpha-D-ribosyl)-5,6-dimethylbenzimidazole + H+ (R04148, EC 2.4.2.21). Catalysed by nicotinate-nucleotide--dimethylbenzimidazole phosphoribosyltransferase: roselon_02148.
7. N1-(5-Phospho-alpha-D-ribosyl)-5,6-dimethylbenzimidazole => alpha-Ribazole. N1-(5-Phospho-alpha-D-ribosyl)-5,6-dimethylbenzimidazole + H2O <=> alpha-Ribazole + Orthophosphate (R04594, EC 3.1.3.73). Catalysed by alpha-ribazole phosphatase: roselon_00400.
8. Adenosine-GDP-cobinamide + alpha-Ribazole => Cobamide coenzyme. Cobamide coenzyme + GMP <=> Adenosine-GDP-cobinamide + alpha-Ribazole (R05223, EC 2.7.8.26). Catalysed by adenosylcobinamide-GDP ribazoletransferase: roselon_02149.

Reaction sequence 3:
1. UMP <=> UDP. ATP + UMP <=> ADP + UDP (R00158, EC 2.7.4.22). Catalysed by uridylate kinase: roselon_02696.
2. UDP <=> UTP. ATP + UDP <=> ADP + UTP (R00156, EC 2.7.4.6). Catalysed by nucleoside-diphosphate kinase: roselon_03196.
3. UTP => CTP. ATP + UTP + Ammonia <=> ADP + Orthophosphate + CTP (R00571, EC 6.3.4.2). Catalysed by CTP synthase: roselon_00096. Alternatively: ATP + UTP + L-Glutamine + H2O <=> ADP + Orthophosphate + CTP + L-Glutamate (R00573, EC 6.3.4.2). Catalysed by CTP synthase: roselon_00096.
4. CTP <=> CDP. ATP + CDP <=> ADP + CTP (R00570, EC 2.7.4.6). Catalysed by nucleoside-diphosphate kinase: roselon_03196.

Reaction sequence 4:
1. Pantothenate => D-4'-Phosphopantothenate. ATP + Pantothenate <=> ADP + D-4'-Phosphopantothenate (R03018, EC 2.7.1.33). Catalysed by type III pantothenate kinase: roselon_00167.
2. D-4'-Phosphopantothenate => (R)-4'-Phosphopantothenoyl-L-cysteine. CTP + D-4'-Phosphopantothenate + L-Cysteine <=> CMP + Diphosphate + (R)-4'-Phosphopantothenoyl-L-cysteine (R04231, EC 6.3.2.5). Catalysed by phosphopantothenoylcysteine decarboxylase / phosphopantothenate---cysteine ligase: roselon_00394.
3. (R)-4'-Phosphopantothenoyl-L-cysteine => Pantetheine 4'-phosphate. (R)-4'-Phosphopantothenoyl-L-cysteine <=> Pantetheine 4'-phosphate + CO2 (R03269, EC 4.1.1.36). Catalysed by phosphopantothenoylcysteine decarboxylase / phosphopantothenate---cysteine ligase: roselon_00394.
4. Pantetheine 4'-phosphate => Dephospho-CoA. ATP + Pantetheine 4'-phosphate <=> Diphosphate + Dephospho-CoA (R03035, EC 2.7.7.3). Catalysed by pantetheine-phosphate adenylyltransferase: roselon_03113.
5. Dephospho-CoA => CoA. ATP + Dephospho-CoA <=> ADP + CoA (R00130, EC 2.7.1.24). Catalysed by dephospho-CoA kinase: roselon_01062.

Reaction sequence 5:
1. GTP => (8S)-3',8-Cyclo-7,8-dihydroguanosine 5'-triphosphate. GTP + S-Adenosyl-L-methionine + Reduced acceptor <=> (8S)-3',8-Cyclo-7,8-dihydroguanosine 5'-triphosphate + 5'-Deoxyadenosine + L-Methionine + Acceptor (R09394, EC 4.1.99.22). Catalysed by GTP 3',8-cyclase: roselon_02032.
2. (8S)-3',8-Cyclo-7,8-dihydroguanosine 5'-triphosphate => Precursor Z. (8S)-3',8-Cyclo-7,8-dihydroguanosine 5'-triphosphate + H2O <=> Precursor Z + Diphosphate (R11372, EC 4.6.1.17). Catalysed by cyclic pyranopterin monophosphate synthase: roselon_03145.
3. Precursor Z => Molybdopterin. Precursor Z + 2 Thiocarboxy-[sulfur-carrier protein] <=> Molybdopterin + 2 Sulfur-carrier protein (R09395, EC 2.8.1.12). Catalysed by molybdopterin synthase catalytic subunit: roselon_00701.
4. Molybdopterin => Adenylated molybdopterin. ATP + Molybdopterin <=> Diphosphate + Adenylated molybdopterin (R09726, EC 2.7.7.75). Catalysed by molybdopterin adenylyltransferase: roselon_00684.
5. Adenylated molybdopterin => Molybdoenzyme molybdenum cofactor. Adenylated molybdopterin + Molybdate <=> Molybdoenzyme molybdenum cofactor + AMP + H2O (R09735, EC 2.10.1.1). Catalysed by molybdopterin molybdotransferase: roselon_03146.

Reaction sequence 6:
1. Tetrahydrofolate => 5,10-Methylenetetrahydrofolate. 5,10-Methylenetetrahydrofolate + Glycine + H2O <=> Tetrahydrofolate + L-Serine (R00945, EC 2.1.2.1). Catalysed by glycine hydroxymethyltransferase: roselon_02778, roselon_03645.
2. 5,10-Methylenetetrahydrofolate <=> 5,10-Methenyltetrahydrofolate. 5,10-Methylenetetrahydrofolate + NADP+ <=> 5,10-Methenyltetrahydrofolate + NADPH (R01220, EC 1.5.1.5). Catalysed by methylenetetrahydrofolate dehydrogenase (NADP+) / methenyltetrahydrofolate cyclohydrolase: roselon_03560.
3. 5,10-Methenyltetrahydrofolate <=> 10-Formyltetrahydrofolate. 5,10-Methenyltetrahydrofolate + H2O <=> 10-Formyltetrahydrofolate + H+ (R01655, EC 3.5.4.9). Catalysed by methylenetetrahydrofolate dehydrogenase (NADP+) / methenyltetrahydrofolate cyclohydrolase: roselon_03560.
4. 10-Formyltetrahydrofolate => Tetrahydrofolate. Tetrahydrofolate + Formate + ATP <=> ADP + Orthophosphate + 10-Formyltetrahydrofolate (R00943, EC 6.3.4.3). Catalysed by formate--tetrahydrofolate ligase: roselon_01877.

Reaction sequence 7:
1. Octanoyl-[acp] => [Lipoyl-carrier protein E2]-N6-octanoyl-L-lysine. Octanoyl-[acp] + Lipoyl-carrier protein E2 <=> [Lipoyl-carrier protein E2]-N6-octanoyl-L-lysine + Acyl-carrier protein (R12427, EC 2.3.1.181). Catalysed by lipoyl(octanoyl) transferase: roselon_02089.
2. [Lipoyl-carrier protein E2]-N6-octanoyl-L-lysine => Enzyme N6-(dihydrolipoyl)lysine. [Lipoyl-carrier protein E2]-N6-octanoyl-L-lysine + [Fe-S] cluster scaffold protein carrying a [4Fe-4S]2+ cluster + 2 S-Adenosyl-L-methionine + 2 Reduced [2Fe-2S] ferredoxin + 8 H+ <=> Enzyme N6-(dihydrolipoyl)lysine + [Fe-S] cluster scaffold protein + 2 Hydrogen sulfide + 4 Fe2+ + 2 L-Methionine + 2 5'-Deoxyadenosine + 2 Oxidized [2Fe-2S] ferredoxin (R12423, EC 2.8.1.8). Catalysed by lipoyl synthase: roselon_02878.
3. From the substrate of step 1: Octanoyl-[acp] => [Glycine cleavage system H]-N6-octanoyl-L-lysine. Octanoyl-[acp] + Glycine cleavage system H <=> [Glycine cleavage system H]-N6-octanoyl-L-lysine + Acyl-carrier protein (R12428, EC 2.3.1.181). Catalysed by lipoyl(octanoyl) transferase: roselon_02089.
4. [Glycine cleavage system H]-N6-octanoyl-L-lysine => Dihydrolipoylprotein. [Glycine cleavage system H]-N6-octanoyl-L-lysine + [Fe-S] cluster scaffold protein carrying a [4Fe-4S]2+ cluster + 2 S-Adenosyl-L-methionine + 2 Reduced [2Fe-2S] ferredoxin + 8 H+ <=> Dihydrolipoylprotein + [Fe-S] cluster scaffold protein + 2 Hydrogen sulfide + 4 Fe2+ + 2 L-Methionine + 2 5'-Deoxyadenosine + 2 Oxidized [2Fe-2S] ferredoxin (R12424, EC 2.8.1.8). Catalysed by lipoyl synthase: roselon_02878.

Reaction sequence 8:
1. L-Glutamate => gamma-L-Glutamyl-L-cysteine. ATP + L-Glutamate + L-Cysteine <=> ADP + Orthophosphate + gamma-L-Glutamyl-L-cysteine (R00894, EC 6.3.2.2). Catalysed by glutamate---cysteine ligase: roselon_00695.
2. gamma-L-Glutamyl-L-cysteine => Glutathione. ATP + gamma-L-Glutamyl-L-cysteine + Glycine <=> ADP + Orthophosphate + Glutathione (R00497, EC 6.3.2.3). Catalysed by glutathione synthase: roselon_00403.

Reaction sequence 9 (genes listed for only part of it):
1. Uroporphyrinogen III => Precorrin 2. Reaction R03194 (roselon_02542, roselon_02168), as in step 1 of reaction sequence 1.
2. Precorrin 2 => Sirohydrochlorin. Precorrin 2 + NAD+ <=> Sirohydrochlorin + NADH + H+ (R03947, EC 1.3.1.76). Catalysed by uroporphyrin-III C-methyltransferase / precorrin-2 dehydrogenase / sirohydrochlorin ferrochelatase: roselon_02542.
3. Sirohydrochlorin => Cobalt-sirohydrochlorin. Reaction R05807. No gene is listed for this step.
4. Cobalt-sirohydrochlorin => Cobalt-factor III. Cobalt-sirohydrochlorin + S-Adenosyl-L-methionine <=> Cobalt-factor III + S-Adenosyl-L-homocysteine (R05808, EC 2.1.1.151). Catalysed by precorrin-2/cobalt-factor-2 C20-methyltransferase: roselon_02161.
5. Cobalt-factor III => Cobalt-precorrin 4. S-Adenosyl-L-methionine + Cobalt-factor III + Reduced acceptor <=> S-Adenosyl-L-homocysteine + Cobalt-precorrin 4 + Acceptor (R11580, EC 2.1.1.272). Catalysed by precorrin-3B C17-methyltransferase / cobalt-factor III methyltransferase: roselon_02162.
6. Cobalt-precorrin 4 => Cobalt-precorrin 5A. Cobalt-precorrin 4 + S-Adenosyl-L-methionine <=> Cobalt-precorrin 5A + S-Adenosyl-L-homocysteine (R05810, EC 2.1.1.271). Catalysed by precorrin-4/cobalt-precorrin-4 C11-methyltransferase: roselon_02166.
7. Cobalt-precorrin 5A => Cobalt-precorrin 5B. Cobalt-precorrin 5A + H2O <=> Cobalt-precorrin 5B + Acetaldehyde (R07772, EC 3.7.1.12). Catalysed by cobalt-precorrin 5A hydrolase: roselon_02165.
8. Cobalt-precorrin 5B => Cobalt-precorrin 6. Reaction R07773. No gene is listed for this step.
9. Cobalt-precorrin 6 => Cobalt-dihydro-precorrin 6. Cobalt-precorrin 6 + NADH + H+ <=> Cobalt-dihydro-precorrin 6 + NAD+ (R05812, EC 1.3.1.106). Catalysed by precorrin-6A/cobalt-precorrin-6A reductase: roselon_02163.
10. Cobalt-dihydro-precorrin 6 => Cobalt-precorrin 7. Cobalt-dihydro-precorrin 6 + S-Adenosyl-L-methionine <=> Cobalt-precorrin 7 + S-Adenosyl-L-homocysteine + CO2 (R07774, EC 2.1.1.196). Catalysed by precorrin-6B C5,15-methyltransferase / cobalt-precorrin-6B C5,C15-methyltransferase: roselon_02164.
11. Cobalt-precorrin 7 => Cobalt-precorrin 8. Cobalt-precorrin 7 + S-Adenosyl-L-methionine <=> Cobalt-precorrin 8 + S-Adenosyl-L-homocysteine (R07775, EC 2.1.1.289). Catalysed by precorrin-6B C5,15-methyltransferase / cobalt-precorrin-6B C5,C15-methyltransferase: roselon_02164.
12. Cobalt-precorrin 8 <=> Cobyrinate (R05814, EC 5.4.99.60). Catalysed by precorrin-8X/cobalt-precorrin-8 methylmutase: roselon_02160.
13. Cobyrinate => Cob(II)yrinate a,c diamide. Cobyrinate + 2 L-Glutamine + 2 ATP + 2 H2O <=> Cob(II)yrinate a,c diamide + 2 L-Glutamate + 2 ADP + 2 Orthophosphate (R05815, EC 6.3.5.11). Catalysed by cobyrinic acid a,c-diamide synthase: roselon_02140, roselon_02167.

Reaction sequence 10 (genes listed for only part of it):
1. L-Glutamate => L-Glutamyl-tRNA(Glu). tRNA(Glu) + L-Glutamate + ATP <=> L-Glutamyl-tRNA(Glu) + Diphosphate + AMP (R05578, EC 6.1.1.17). Catalysed by glutamyl-tRNA synthetase: roselon_00511, roselon_03150.
2. L-Glutamyl-tRNA(Glu) => (S)-4-Amino-5-oxopentanoate. Reaction R04109. No gene is listed for this step.
3. (S)-4-Amino-5-oxopentanoate => 5-Aminolevulinate. Reaction R02272. No gene is listed for this step.
4. 5-Aminolevulinate => Porphobilinogen. 2 5-Aminolevulinate <=> Porphobilinogen + 2 H2O (R00036, EC 4.2.1.24). Catalysed by porphobilinogen synthase: roselon_02955.
5. Porphobilinogen => Hydroxymethylbilane. 4 Porphobilinogen + H2O <=> Hydroxymethylbilane + 4 Ammonia (R00084, EC 2.5.1.61). Catalysed by hydroxymethylbilane synthase: roselon_00627.
6. Hydroxymethylbilane => Uroporphyrinogen III. Hydroxymethylbilane <=> Uroporphyrinogen III + H2O (R03165, EC 4.2.1.75). Catalysed by uroporphyrinogen-III synthase: roselon_01375.
7. Uroporphyrinogen III => Coproporphyrinogen III. Uroporphyrinogen III <=> Coproporphyrinogen III + 4 CO2 (R03197, EC 4.1.1.37). Catalysed by uroporphyrinogen decarboxylase: roselon_00628.
8. Coproporphyrinogen III => Protoporphyrinogen IX. Coproporphyrinogen III + Oxygen <=> Protoporphyrinogen IX + 2 CO2 + 2 H2O (R03220, EC 1.3.3.3). Catalysed by coproporphyrinogen III oxidase: roselon_00630. Alternatively: Coproporphyrinogen III + 2 S-Adenosyl-L-methionine <=> Protoporphyrinogen IX + 2 CO2 + 2 L-Methionine + 2 5'-Deoxyadenosine (R06895, EC 1.3.98.3). Catalysed by oxygen-independent coproporphyrinogen III oxidase: roselon_00643.
9. Protoporphyrinogen IX => Protoporphyrin. Protoporphyrinogen IX + 3 Acceptor <=> Protoporphyrin + 3 Reduced acceptor (R12605, EC 1.3.99.-). Catalysed by protoporphyrinogen IX oxidase: roselon_01622.
10. Protoporphyrin => Heme. Protoporphyrin + Fe2+ <=> Heme + 2 H+ (R00310, EC 4.98.1.1). Catalysed by protoporphyrin/coproporphyrin ferrochelatase: roselon_00965.

Reaction sequence 11 (genes listed for only part of it):
1. Malonyl-[acyl-carrier protein] => Malonyl-[acp] methyl ester. Reaction R09543. No gene is listed for this step.
2. Malonyl-[acp] methyl ester => 3-Ketoglutaryl-[acp] methyl ester. Malonyl-[acp] methyl ester + Malonyl-[acyl-carrier protein] <=> 3-Ketoglutaryl-[acp] methyl ester + CO2 + Acyl-carrier protein (R10115, EC 2.3.1.179, 2.3.1.41). Catalysed by 3-oxoacyl-[acyl-carrier-protein] synthase I: roselon_02434; 3-oxoacyl-[acyl-carrier-protein] synthase II: roselon_02407.
3. 3-Ketoglutaryl-[acp] methyl ester => 3-Hydroxyglutaryl-[acp] methyl ester. 3-Ketoglutaryl-[acp] methyl ester + NADPH + H+ <=> 3-Hydroxyglutaryl-[acp] methyl ester + NADP+ (R10116, EC 1.1.1.100). Catalysed by 3-oxoacyl-[acyl-carrier protein] reductase: roselon_00155, roselon_01683, roselon_02141, roselon_02404, roselon_03276.
4. 3-Hydroxyglutaryl-[acp] methyl ester => Enoylglutaryl-[acp] methyl ester. 3-Hydroxyglutaryl-[acp] methyl ester <=> Enoylglutaryl-[acp] methyl ester + H2O (R10117, EC 4.2.1.59). Catalysed by 3-hydroxyacyl-[acyl-carrier-protein] dehydratase: roselon_02706.
5. Enoylglutaryl-[acp] methyl ester => Glutaryl-[acp] methyl ester. Enoylglutaryl-[acp] methyl ester + NADPH + H+ <=> Glutaryl-[acp] methyl ester + NADP+ (R10118, EC 1.3.1.10). Catalysed by enoyl-[acyl-carrier protein] reductase I: roselon_02435, roselon_02679.
6. Glutaryl-[acp] methyl ester => 3-Ketopimeloyl-[acp] methyl ester. Glutaryl-[acp] methyl ester + Malonyl-[acyl-carrier protein] <=> 3-Ketopimeloyl-[acp] methyl ester + CO2 + Acyl-carrier protein (R10119, EC 2.3.1.179, 2.3.1.41). Catalysed by 3-oxoacyl-[acyl-carrier-protein] synthase I: roselon_02434; 3-oxoacyl-[acyl-carrier-protein] synthase II: roselon_02407.
7. 3-Ketopimeloyl-[acp] methyl ester => 3-Hydroxypimeloyl-[acp] methyl ester. 3-Ketopimeloyl-[acp] methyl ester + NADPH + H+ <=> 3-Hydroxypimeloyl-[acp] methyl ester + NADP+ (R10120, EC 1.1.1.100). Catalysed by 3-oxoacyl-[acyl-carrier protein] reductase: roselon_00155, roselon_01683, roselon_02141, roselon_02404, roselon_03276.
8. 3-Hydroxypimeloyl-[acp] methyl ester => Enoylpimeloyl-[acp] methyl ester. 3-Hydroxypimeloyl-[acp] methyl ester <=> Enoylpimeloyl-[acp] methyl ester + H2O (R10121, EC 4.2.1.59). Catalysed by 3-hydroxyacyl-[acyl-carrier-protein] dehydratase: roselon_02706.
9. Enoylpimeloyl-[acp] methyl ester => Pimeloyl-[acyl-carrier protein] methyl ester. Enoylpimeloyl-[acp] methyl ester + NADPH + H+ <=> Pimeloyl-[acyl-carrier protein] methyl ester + NADP+ (R10122, EC 1.3.1.10). Catalysed by enoyl-[acyl-carrier protein] reductase I: roselon_02435, roselon_02679.
10. Pimeloyl-[acyl-carrier protein] methyl ester => Pimeloyl-[acyl-carrier protein]. Reaction R09725. No gene is listed for this step.

Reaction sequence 12 (genes listed for only part of it):
1. Chorismate <=> 4-Hydroxybenzoate. Reaction R01302. No gene is listed for this step.
2. 4-Hydroxybenzoate + all-trans-Polyprenyl diphosphate => 4-Hydroxy-3-polyprenylbenzoate. all-trans-Polyprenyl diphosphate + 4-Hydroxybenzoate <=> 4-Hydroxy-3-polyprenylbenzoate + Diphosphate (R05000, EC 2.5.1.39). Catalysed by 4-hydroxybenzoate polyprenyltransferase: roselon_00698.
3. 4-Hydroxy-3-polyprenylbenzoate => 2-Polyprenylphenol. 2-Polyprenylphenol + CO2 <=> 4-Hydroxy-3-polyprenylbenzoate (R04985, EC 4.1.1.98). Catalysed by 4-hydroxy-3-polyprenylbenzoate decarboxylase: roselon_03238; flavin prenyltransferase: roselon_03239.
4. 2-Polyprenylphenol => 2-Polyprenyl-6-hydroxyphenol. 2-Polyprenylphenol + Prephenate + Acceptor <=> 2-Polyprenyl-6-hydroxyphenol + Phenylpyruvate + CO2 + Reduced acceptor (R13439, EC 1.97.1.15). Catalysed by 2-(all-trans-polyprenyl)phenol 6-hydroxylase (prephenate) UbiU: roselon_03236; 2-(all-trans-polyprenyl)phenol 6-hydroxylase (prephenate) UbiV: roselon_03235.
5. 2-Polyprenyl-6-hydroxyphenol => 2-Polyprenyl-6-methoxyphenol. 2-Polyprenyl-6-hydroxyphenol + S-Adenosyl-L-methionine <=> 2-Polyprenyl-6-methoxyphenol + S-Adenosyl-L-homocysteine (R08769, EC 2.1.1.222). Catalysed by 2-polyprenyl-6-hydroxyphenyl methylase / 3-demethylubiquinone-9 3-methyltransferase: roselon_00960, roselon_03607.
6. 2-Polyprenyl-6-methoxyphenol => 2-Methoxy-6-all-trans-polyprenyl-1,4-benzoquinol. 2-Polyprenyl-6-methoxyphenol + Prephenate + Acceptor <=> 2-Methoxy-6-all-trans-polyprenyl-1,4-benzoquinol + Phenylpyruvate + CO2 + Reduced acceptor (R13440, EC 1.97.1.15). Catalysed by 2-(all-trans-polyprenyl)phenol 6-hydroxylase (prephenate) UbiU: roselon_03236; 2-(all-trans-polyprenyl)phenol 6-hydroxylase (prephenate) UbiV: roselon_03235.
7. 2-Methoxy-6-all-trans-polyprenyl-1,4-benzoquinol => 5-Methoxy-2-methyl-3-(all-trans-polyprenyl)benzene-1,4-diol. S-Adenosyl-L-methionine + 2-Methoxy-6-all-trans-polyprenyl-1,4-benzoquinol <=> S-Adenosyl-L-homocysteine + 5-Methoxy-2-methyl-3-(all-trans-polyprenyl)benzene-1,4-diol (R09737, EC 2.1.1.201). Catalysed by demethylmenaquinone methyltransferase / 2-methoxy-6-polyprenyl-1,4-benzoquinol methylase: roselon_01304.
8. 5-Methoxy-2-methyl-3-(all-trans-polyprenyl)benzene-1,4-diol => 3-Demethylubiquinol. 5-Methoxy-2-methyl-3-(all-trans-polyprenyl)benzene-1,4-diol + Prephenate + Acceptor <=> 3-Demethylubiquinol + Phenylpyruvate + CO2 + Reduced acceptor (R13441, EC 1.97.1.15). Catalysed by 2-(all-trans-polyprenyl)phenol 6-hydroxylase (prephenate) UbiU: roselon_03236; 2-(all-trans-polyprenyl)phenol 6-hydroxylase (prephenate) UbiV: roselon_03235.
9. 3-Demethylubiquinol => Ubiquinol. S-Adenosyl-L-methionine + 3-Demethylubiquinol <=> S-Adenosyl-L-homocysteine + Ubiquinol (R12657, EC 2.1.1.64). Catalysed by 2-polyprenyl-6-hydroxyphenyl methylase / 3-demethylubiquinone-9 3-methyltransferase: roselon_00960, roselon_03607.

Reaction sequence 13:
1. L-Glutamine => Carbamoyl phosphate. 2 ATP + L-Glutamine + HCO3- + H2O <=> 2 ADP + Orthophosphate + L-Glutamate + Carbamoyl phosphate (R00575, EC 6.3.5.5). Catalysed by carbamoyl-phosphate synthase large subunit: roselon_00275; carbamoyl-phosphate synthase small subunit: roselon_02085.
2. Carbamoyl phosphate => N-Carbamoyl-L-aspartate. Carbamoyl phosphate + L-Aspartate <=> Orthophosphate + N-Carbamoyl-L-aspartate (R01397, EC 2.1.3.2). Catalysed by aspartate carbamoyltransferase catalytic subunit: roselon_00687.
3. N-Carbamoyl-L-aspartate => (S)-Dihydroorotate. (S)-Dihydroorotate + H2O <=> N-Carbamoyl-L-aspartate (R01993, EC 3.5.2.3). Catalysed by dihydroorotase: roselon_00691, roselon_02503.
4. (S)-Dihydroorotate => Orotate. (S)-Dihydroorotate + Quinone <=> Orotate + Hydroquinone (R01868, EC 1.3.5.2). Catalysed by dihydroorotate dehydrogenase: roselon_03613.
5. Orotate + 5-Phospho-alpha-D-ribose 1-diphosphate => Orotidine 5'-phosphate. Orotidine 5'-phosphate + Diphosphate <=> Orotate + 5-Phospho-alpha-D-ribose 1-diphosphate (R01870, EC 2.4.2.10). Catalysed by orotate phosphoribosyltransferase: roselon_02502.
6. Orotidine 5'-phosphate => UMP. Orotidine 5'-phosphate <=> UMP + CO2 (R00965, EC 4.1.1.23). Catalysed by orotidine-5'-phosphate decarboxylase: roselon_00751.

Reaction sequence 14 (genes listed for only part of it):
1. D-Erythrose 4-phosphate <=> 4-Phospho-D-erythronate. Reaction R01825. No gene is listed for this step.
2. 4-Phospho-D-erythronate <=> 2-Oxo-3-hydroxy-4-phosphobutanoate. Reaction R04210. No gene is listed for this step.
3. 2-Oxo-3-hydroxy-4-phosphobutanoate <=> O-Phospho-4-hydroxy-L-threonine. O-Phospho-4-hydroxy-L-threonine + 2-Oxoglutarate <=> 2-Oxo-3-hydroxy-4-phosphobutanoate + L-Glutamate (R05085, EC 2.6.1.52). Catalysed by phosphoserine aminotransferase: roselon_00997.
4. O-Phospho-4-hydroxy-L-threonine => 2-Amino-3-oxo-4-phosphonooxybutyrate. O-Phospho-4-hydroxy-L-threonine + NAD+ <=> 2-Amino-3-oxo-4-phosphonooxybutyrate + NADH + H+ (R05681, EC 1.1.1.262). Catalysed by 4-hydroxythreonine-4-phosphate dehydrogenase: roselon_03208.
5. 2-Amino-3-oxo-4-phosphonooxybutyrate => 3-Amino-2-oxopropyl phosphate. 2-Amino-3-oxo-4-phosphonooxybutyrate <=> 3-Amino-2-oxopropyl phosphate + CO2 (R07406, EC 1.1.1.262). Catalysed by 4-hydroxythreonine-4-phosphate dehydrogenase: roselon_03208.
6. 3-Amino-2-oxopropyl phosphate => Pyridoxine phosphate. 3-Amino-2-oxopropyl phosphate + 1-Deoxy-D-xylulose 5-phosphate <=> Pyridoxine phosphate + Orthophosphate + 2 H2O (R05838, EC 2.6.99.2). Catalysed by pyridoxine 5-phosphate synthase: roselon_01499.
7. Pyridoxine phosphate => Pyridoxal phosphate. Pyridoxine phosphate + Oxygen <=> Hydrogen peroxide + Pyridoxal phosphate (R00278, EC 1.4.3.5). Catalysed by pyridoxamine 5'-phosphate oxidase: roselon_01014, roselon_02680.

Reaction sequence 15 (genes listed for only part of it):
1. IMP => N6-(1,2-Dicarboxyethyl)-AMP. Reaction R01135. No gene is listed for this step.
2. N6-(1,2-Dicarboxyethyl)-AMP => AMP. N6-(1,2-Dicarboxyethyl)-AMP <=> Fumarate + AMP (R01083, EC 4.3.2.2). Catalysed by adenylosuccinate lyase: roselon_03296.
3. AMP => ADP. ATP + AMP <=> 2 ADP (R00127, EC 2.7.4.3). Catalysed by adenylate kinase: roselon_00577, roselon_01579.
4. ADP => ATP. ATP + NDP <=> ADP + Nucleoside triphosphate (R00331, EC 2.7.4.6). Catalysed by nucleoside-diphosphate kinase: roselon_03196.

Further reactions:
* GTP => 2,5-Diamino-6-(5-phospho-D-ribosylamino)pyrimidin-4(3H)-one. GTP + 4 H2O <=> Formate + 2,5-Diamino-6-(5-phospho-D-ribosylamino)pyrimidin-4(3H)-one + 2 Orthophosphate (R00425, EC 3.5.4.25). Catalysed by GTP cyclohydrolase II: roselon_00847.
* 2,5-Diamino-6-(5-phospho-D-ribosylamino)pyrimidin-4(3H)-one => 5-Amino-6-(5'-phosphoribosylamino)uracil. 2,5-Diamino-6-(5-phospho-D-ribosylamino)pyrimidin-4(3H)-one + H2O <=> 5-Amino-6-(5'-phosphoribosylamino)uracil + Ammonia (R03459, EC 3.5.4.26). Catalysed by diaminohydroxyphosphoribosylaminopyrimidine deaminase / 5-amino-6-(5-phosphoribosylamino)uracil reductase: roselon_01822.
* 5-Amino-6-(5'-phosphoribosylamino)uracil => 5-Amino-6-(5'-phospho-D-ribitylamino)uracil. 5-Amino-6-(5'-phospho-D-ribitylamino)uracil + NADP+ <=> 5-Amino-6-(5'-phosphoribosylamino)uracil + NADPH + H+ (R03458, EC 1.1.1.193). Catalysed by diaminohydroxyphosphoribosylaminopyrimidine deaminase / 5-amino-6-(5-phosphoribosylamino)uracil reductase: roselon_01822.
* 5-Amino-6-(1-D-ribitylamino)uracil + L-3,4-Dihydroxybutan-2-one 4-phosphate => 6,7-Dimethyl-8-(D-ribityl)lumazine. 5-Amino-6-(1-D-ribitylamino)uracil + L-3,4-Dihydroxybutan-2-one 4-phosphate <=> 6,7-Dimethyl-8-(D-ribityl)lumazine + 2 H2O + Orthophosphate (R04457, EC 2.5.1.78). Catalysed by 6,7-dimethyl-8-ribityllumazine synthase: roselon_01831.
* 6,7-Dimethyl-8-(D-ribityl)lumazine => Riboflavin. 2 6,7-Dimethyl-8-(D-ribityl)lumazine <=> Riboflavin + 5-Amino-6-(1-D-ribitylamino)uracil (R00066, EC 2.5.1.9). Catalysed by riboflavin synthase: roselon_01826.
* Riboflavin => FMN. ATP + Riboflavin <=> ADP + FMN (R00549, EC 2.7.1.26). Catalysed by riboflavin kinase / FMN adenylyltransferase: roselon_01961.
* FMN => FAD. ATP + FMN <=> Diphosphate + FAD (R00161, EC 2.7.7.2). Catalysed by riboflavin kinase / FMN adenylyltransferase: roselon_01961.
* 4-Amino-2-methyl-5-(phosphooxymethyl)pyrimidine => 4-Amino-5-hydroxymethyl-2-methylpyrimidine diphosphate. ATP + 4-Amino-2-methyl-5-(phosphooxymethyl)pyrimidine <=> ADP + 4-Amino-5-hydroxymethyl-2-methylpyrimidine diphosphate (R04509, EC 2.7.4.7). Catalysed by hydroxymethylpyrimidine/phosphomethylpyrimidine kinase: roselon_03512.
* 4-Amino-5-hydroxymethyl-2-methylpyrimidine diphosphate + 2-(2-Carboxy-4-methylthiazol-5-yl)ethyl phosphate => Thiamin monophosphate. 4-Amino-5-hydroxymethyl-2-methylpyrimidine diphosphate + 2-(2-Carboxy-4-methylthiazol-5-yl)ethyl phosphate <=> Thiamin monophosphate + Diphosphate + CO2 (R10712, EC 2.5.1.3). Catalysed by thiamine-phosphate pyrophosphorylase: roselon_02726, roselon_03513.
* Demethylmenaquinol => Menaquinol. Demethylmenaquinol + S-Adenosyl-L-methionine <=> Menaquinol + S-Adenosyl-L-homocysteine (R09736, EC 2.1.1.163). Catalysed by demethylmenaquinone methyltransferase / 2-methoxy-6-polyprenyl-1,4-benzoquinol methylase: roselon_01304.
* 2-Polyprenyl-6-methoxyphenol => 2-Methoxy-6-all-trans-polyprenyl-1,4-benzoquinol. 2-Polyprenyl-6-methoxyphenol + Oxygen <=> 2-Methoxy-6-all-trans-polyprenyl-1,4-benzoquinol + H2O (R12658, EC 1.14.13.-). Catalysed by 2-octaprenyl-6-methoxyphenol hydroxylase: roselon_00840, roselon_02082.
* Coproporphyrin III => Fe-coproporphyrin III. Fe-coproporphyrin III + 2 H+ <=> Coproporphyrin III + Fe2+ (R11329, EC 4.99.1.9). Catalysed by protoporphyrin/coproporphyrin ferrochelatase: roselon_00965.
* L-Formylkynurenine => L-Kynurenine. L-Formylkynurenine + H2O <=> Formate + L-Kynurenine (R01959, EC 3.5.1.9). Catalysed by arylformamidase: roselon_00999.
* 3-Hydroxy-L-kynurenine => 3-Hydroxyanthranilate. 3-Hydroxy-L-kynurenine + H2O <=> 3-Hydroxyanthranilate + L-Alanine (R02668, EC 3.7.1.3). Catalysed by kynureninase: roselon_02037.
* Nicotinate D-ribonucleotide => Deamino-NAD+. ATP + Nicotinate D-ribonucleotide <=> Diphosphate + Deamino-NAD+ (R03005, EC 2.7.7.18). Catalysed by nicotinate-nucleotide adenylyltransferase: roselon_00493.
* Deamino-NAD+ => NAD+. ATP + Deamino-NAD+ + Ammonia <=> AMP + Diphosphate + NAD+ (R00189, EC 6.3.1.5). Catalysed by NAD+ synthase: roselon_01982.
* Glycine => Iminoglycine. Glycine + Oxygen <=> Iminoglycine + Hydrogen peroxide (R07463, EC 1.4.3.19). Catalysed by glycine oxidase: roselon_01243.
* Glycine => 5-Aminolevulinate. Succinyl-CoA + Glycine <=> 5-Aminolevulinate + CoA + CO2 (R00830, EC 2.3.1.37). Catalysed by 5-aminolevulinate synthase: roselon_01110, roselon_02257, roselon_03095.
* Sirohydrochlorin => Siroheme. Siroheme + 2 H+ <=> Fe2+ + Sirohydrochlorin (R02864, EC 4.99.1.4). Catalysed by uroporphyrin-III C-methyltransferase / precorrin-2 dehydrogenase / sirohydrochlorin ferrochelatase: roselon_02542.
* 7,8-Dihydroneopterin => 6-(Hydroxymethyl)-7,8-dihydropterin. 7,8-Dihydroneopterin <=> Glycolaldehyde + 6-(Hydroxymethyl)-7,8-dihydropterin (R03504, EC 4.1.2.25). Catalysed by 7,8-dihydroneopterin aldolase/epimerase/oxygenase: roselon_03409.
* 6-(Hydroxymethyl)-7,8-dihydropterin => Dihydropteroate. 6-(Hydroxymethyl)-7,8-dihydropterin + 4-Aminobenzoate <=> Dihydropteroate + H2O (R03066, EC 2.5.1.15). Catalysed by dihydropteroate synthase: roselon_03407.
* 6-Hydroxymethyl-7,8-dihydropterin diphosphate => Dihydropteroate. 6-Hydroxymethyl-7,8-dihydropterin diphosphate + 4-Aminobenzoate <=> Diphosphate + Dihydropteroate (R03067, EC 2.5.1.15). Catalysed by dihydropteroate synthase: roselon_03407.
* D-Glucose 1-phosphate => UDP-glucose. UTP + D-Glucose 1-phosphate <=> Diphosphate + UDP-glucose (R00289, EC 2.7.7.9). Catalysed by UTP--glucose-1-phosphate uridylyltransferase: roselon_01038, roselon_01181, roselon_01755, roselon_03175.
* UDP-glucose => UDP-glucuronate. UDP-glucose + H2O + 2 NAD+ <=> UDP-glucuronate + 2 NADH + 2 H+ (R00286, EC 1.1.1.22). Catalysed by UDPglucose 6-dehydrogenase: roselon_01165, roselon_01348.
* 2-Dehydropantoate => (R)-Pantoate. (R)-Pantoate + NADP+ <=> 2-Dehydropantoate + NADPH + H+ (R02472, EC 1.1.1.169). Catalysed by 2-dehydropantoate 2-reductase: roselon_00332, roselon_01381.
* Thiamine => Thiamin diphosphate. ATP + Thiamine <=> AMP + Thiamin diphosphate (R00619, EC 2.7.6.2). Catalysed by thiamine pyrophosphokinase: roselon_00090.
* L-Valine <=> 3-Methyl-2-oxobutanoic acid. L-Valine + 2-Oxoglutarate <=> 3-Methyl-2-oxobutanoic acid + L-Glutamate (R01214, EC 2.6.1.42). Catalysed by branched-chain amino acid aminotransferase: roselon_00412, roselon_00913, roselon_01210.
* 3-Aminopropanal => beta-Alanine. 3-Aminopropanal + NAD+ + H2O <=> beta-Alanine + NADH + H+ (R00904, EC 1.2.1.3). Catalysed by aldehyde dehydrogenase (NAD+): roselon_00796.
* Phylloquinone => Phylloquinol. Phylloquinone + NADH + H+ <=> Phylloquinol + NAD+ (R03816, EC 1.6.5.2). Catalysed by NAD(P)H dehydrogenase (quinone): roselon_01275.
* Heme => Heme O. Heme + H2O + trans,trans-Farnesyl diphosphate <=> Heme O + Diphosphate (R07411, EC 2.5.1.141). Catalysed by heme o synthase: roselon_00063.
* Heme O => Heme A. Heme O + H2O + 2 Acceptor <=> Heme A + 2 Reduced acceptor (R07412, EC 1.17.99.9). Catalysed by heme a synthase: roselon_02728.
* GTP => 7,8-Dihydroneopterin 3'-triphosphate. GTP + H2O <=> 7,8-Dihydroneopterin 3'-triphosphate + Formate (R00424, EC 3.5.4.16). Catalysed by GTP cyclohydrolase IB: roselon_03341.
* 4-Methyl-5-(2-phosphooxyethyl)thiazole + 4-Amino-5-hydroxymethyl-2-methylpyrimidine diphosphate => Thiamin monophosphate. 4-Amino-5-hydroxymethyl-2-methylpyrimidine diphosphate + 4-Methyl-5-(2-phosphooxyethyl)thiazole <=> Diphosphate + Thiamin monophosphate (R03223, EC 2.5.1.3). Catalysed by thiamine-phosphate pyrophosphorylase: roselon_02726, roselon_03513.
* Menaquinone => Menaquinol. Menaquinone + H+ + NADH <=> Menaquinol + NAD+ (R02964, EC 1.6.5.2). Catalysed by NAD(P)H dehydrogenase (quinone): roselon_01275.
* UDP-glucuronate <=> UDP-D-galacturonate (R01385, EC 5.1.3.6). Catalysed by UDP-glucuronate 4-epimerase: roselon_01191.
* 4-Amino-5-hydroxymethyl-2-methylpyrimidine => 4-Amino-2-methyl-5-(phosphooxymethyl)pyrimidine. ATP + 4-Amino-5-hydroxymethyl-2-methylpyrimidine <=> ADP + 4-Amino-2-methyl-5-(phosphooxymethyl)pyrimidine (R03471, EC 2.7.1.49). Catalysed by hydroxymethylpyrimidine/phosphomethylpyrimidine kinase: roselon_03512.
* 5-(2-Hydroxyethyl)-4-methylthiazole => 4-Methyl-5-(2-phosphooxyethyl)thiazole. ATP + 5-(2-Hydroxyethyl)-4-methylthiazole <=> ADP + 4-Methyl-5-(2-phosphooxyethyl)thiazole (R04448, EC 2.7.1.50). Catalysed by hydroxyethylthiazole kinase: roselon_03514.
* Enzyme N6-(dihydrolipoyl)lysine <=> Enzyme N6-(lipoyl)lysine. Enzyme N6-(dihydrolipoyl)lysine + NAD+ <=> Enzyme N6-(lipoyl)lysine + NADH + H+ (R07618, EC 1.8.1.4). Catalysed by dihydrolipoyl dehydrogenase: roselon_01740, roselon_02604.
* L-Methionine => S-Adenosyl-L-methionine. Orthophosphate + Diphosphate + S-Adenosyl-L-methionine <=> ATP + L-Methionine + H2O (R00177, EC 2.5.1.6). Catalysed by S-adenosylmethionine synthetase: roselon_01642.
* Nicotinamide => Nicotinate. Nicotinamide + H2O <=> Nicotinate + Ammonia (R01268, EC 3.5.1.19). Catalysed by nicotinamidase/pyrazinamidase: roselon_01262.
* Nicotinate => Nicotinate D-ribonucleotide. Nicotinate D-ribonucleotide + Diphosphate + ADP + Orthophosphate <=> Nicotinate + 5-Phospho-alpha-D-ribose 1-diphosphate + ATP + H2O + H+ (R01724, EC 6.3.4.21). Catalysed by nicotinate phosphoribosyltransferase: roselon_01257.
* Cob(I)alamin => Cobamide coenzyme. ATP + Cob(I)alamin <=> Triphosphate + Cobamide coenzyme (R01492, EC 2.5.1.17). Catalysed by cob(I)alamin adenosyltransferase: roselon_02143.
* 3-(4-Hydroxyphenyl)pyruvate => Homogentisate. 3-(4-Hydroxyphenyl)pyruvate + Oxygen <=> Homogentisate + CO2 (R02521, EC 1.13.11.27). Catalysed by 4-hydroxyphenylpyruvate dioxygenase: roselon_02015.
* L-Cysteine => [Enzyme]-S-sulfanylcysteine. [Enzyme]-cysteine + L-Cysteine <=> [Enzyme]-S-sulfanylcysteine + L-Alanine (R07460, EC 2.8.1.7). Catalysed by cysteine desulfurase: roselon_03031.

Other genes on the map:
* roselon_01495: 2-amino-4-hydroxy-6-hydroxymethyldihydropteridine pyrophosphokinase [K00950; EC 2.7.6.3]
* roselon_03237: Sterol binding protein [K24843]

This pathway is Biosynthesis of cofactors - Roseicyclus elongatus.
KEGG pathway red01240
Class: Pathway map

Modules complete in this genome:
* Pyrimidine ribonucleotide biosynthesis, UMP => UDP/UTP,CDP/CTP (M00052)
* C1-unit interconversion, prokaryotes (M00140)
* Glutathione biosynthesis, glutamate => glutathione (M00118)
* Coenzyme A biosynthesis, pantothenate => CoA (M00120)
* Cobalamin biosynthesis, cobyrinate a,c-diamide => cobalamin (M00122)
* Lipoic acid biosynthesis, plants and bacteria, octanoyl-ACP => dihydrolipoyl-E2/H (M00881)
* Molybdenum cofactor biosynthesis, GTP => molybdenum cofactor (M00880)
* Cobalamin biosynthesis, aerobic, uroporphyrinogen III => precorrin 2 => cobyrinate a,c-diamide (M00925)
